Reactions with no subsystem in Saccharomyces cerevisiae S288C (part 128 of 128)
Subsystem of modelSCE_Humantransferin (edkerk/pcSecYeastSpecies), a genome-scale metabolic model of Saccharomyces cerevisiae S288C. It holds 21260 reactions and 874 genes.

- 730 H2O + 365 ATP + 365 GTP + 12 Ala-tRNA(Ala) + 9 Arg-tRNA(Arg) + 7 Asn-tRNA(Asn) + 9 Asp-tRNA(Asp) + Cys-tRNA(Cys) + 4 Gln-tRNA(Gln) + 10 Glu-tRNA(Glu) + 13 Gly-tRNA(Gly) + 7 His-tRNA(His) + 10 Ile-tRNA(Ile) + 17 Leu-tRNA(Leu) + 15 Lys-tRNA(Lys) + 7 Met-tRNA(Met) + 10 Phe-tRNA(Phe) + 8 Pro-tRNA(Pro) + 9 Ser-tRNA(Ser) + 11 Thr-tRNA(Thr) + Trp-tRNA(Trp) + 6 Tyr-tRNA(Tyr) + 16 Val-tRNA(Val) -> 730 H+ + 730 phosphate + 365 ADP + 365 GDP + 12 tRNA(Ala) + 9 tRNA(Arg) + 7 tRNA(Asn) + 9 tRNA(Asp) + tRNA(Cys) + 4 tRNA(Gln) + 10 tRNA(Glu) + 13 tRNA(Gly) + 7 tRNA(His) + 10 tRNA(Ile) + 17 tRNA(Leu) + 15 tRNA(Lys) + 7 tRNA(Met) + 10 tRNA(Phe) + 8 tRNA(Pro) + 9 tRNA(Ser) + 11 tRNA(Thr) + tRNA(Trp) + 6 tRNA(Tyr) + 16 tRNA(Val) + YPL211W_peptide in the cytoplasm. r_YPL211W_peptide_translation, no gene assigned.
- 4738 H2O + 2369 ATP + 2369 GTP + 69 Ala-tRNA(Ala) + 75 Arg-tRNA(Arg) + 51 Asn-tRNA(Asn) + 88 Asp-tRNA(Asp) + 6 Cys-tRNA(Cys) + 41 Gln-tRNA(Gln) + 118 Glu-tRNA(Glu) + 75 Gly-tRNA(Gly) + 23 His-tRNA(His) + 63 Ile-tRNA(Ile) + 82 Leu-tRNA(Leu) + 123 Lys-tRNA(Lys) + 34 Met-tRNA(Met) + 53 Phe-tRNA(Phe) + 54 Pro-tRNA(Pro) + 62 Ser-tRNA(Ser) + 66 Thr-tRNA(Thr) + 11 Trp-tRNA(Trp) + 29 Tyr-tRNA(Tyr) + 61 Val-tRNA(Val) -> 4738 H+ + 4738 phosphate + 2369 ADP + 2369 GDP + 69 tRNA(Ala) + 75 tRNA(Arg) + 51 tRNA(Asn) + 88 tRNA(Asp) + 6 tRNA(Cys) + 41 tRNA(Gln) + 118 tRNA(Glu) + 75 tRNA(Gly) + 23 tRNA(His) + 63 tRNA(Ile) + 82 tRNA(Leu) + 123 tRNA(Lys) + 34 tRNA(Met) + 53 tRNA(Phe) + 54 tRNA(Pro) + 62 tRNA(Ser) + 66 tRNA(Thr) + 11 tRNA(Trp) + 29 tRNA(Tyr) + 61 tRNA(Val) + YPL217C_peptide in the cytoplasm. r_YPL217C_peptide_translation, no gene assigned.
- 874 H2O + 437 ATP + 437 GTP + 9 Ala-tRNA(Ala) + 9 Arg-tRNA(Arg) + 14 Asn-tRNA(Asn) + 12 Asp-tRNA(Asp) + 4 Cys-tRNA(Cys) + 8 Gln-tRNA(Gln) + 9 Glu-tRNA(Glu) + 10 Gly-tRNA(Gly) + 2 His-tRNA(His) + 8 Ile-tRNA(Ile) + 25 Leu-tRNA(Leu) + 28 Lys-tRNA(Lys) + 7 Met-tRNA(Met) + 10 Phe-tRNA(Phe) + 9 Pro-tRNA(Pro) + 19 Ser-tRNA(Ser) + 6 Thr-tRNA(Thr) + Trp-tRNA(Trp) + 5 Tyr-tRNA(Tyr) + 23 Val-tRNA(Val) -> 874 H+ + 874 phosphate + 437 ADP + 437 GDP + 9 tRNA(Ala) + 9 tRNA(Arg) + 14 tRNA(Asn) + 12 tRNA(Asp) + 4 tRNA(Cys) + 8 tRNA(Gln) + 9 tRNA(Glu) + 10 tRNA(Gly) + 2 tRNA(His) + 8 tRNA(Ile) + 25 tRNA(Leu) + 28 tRNA(Lys) + 7 tRNA(Met) + 10 tRNA(Phe) + 9 tRNA(Pro) + 19 tRNA(Ser) + 6 tRNA(Thr) + tRNA(Trp) + 5 tRNA(Tyr) + 23 tRNA(Val) + YPL220W_peptide in the cytoplasm. r_YPL220W_peptide_translation, no gene assigned.
- 406 H2O + 203 ATP + 203 GTP + 12 Ala-tRNA(Ala) + 12 Arg-tRNA(Arg) + 5 Asn-tRNA(Asn) + Asp-tRNA(Asp) + Gln-tRNA(Gln) + 5 Glu-tRNA(Glu) + 7 Gly-tRNA(Gly) + His-tRNA(His) + 8 Ile-tRNA(Ile) + 6 Leu-tRNA(Leu) + 14 Lys-tRNA(Lys) + 4 Met-tRNA(Met) + 2 Phe-tRNA(Phe) + 3 Pro-tRNA(Pro) + 7 Ser-tRNA(Ser) + 5 Thr-tRNA(Thr) + 2 Tyr-tRNA(Tyr) + 6 Val-tRNA(Val) -> 406 H+ + 406 phosphate + 203 ADP + 203 GDP + 12 tRNA(Ala) + 12 tRNA(Arg) + 5 tRNA(Asn) + tRNA(Asp) + tRNA(Gln) + 5 tRNA(Glu) + 7 tRNA(Gly) + tRNA(His) + 8 tRNA(Ile) + 6 tRNA(Leu) + 14 tRNA(Lys) + 4 tRNA(Met) + 2 tRNA(Phe) + 3 tRNA(Pro) + 7 tRNA(Ser) + 5 tRNA(Thr) + 2 tRNA(Tyr) + 6 tRNA(Val) + YPL249C_A_peptide in the cytoplasm. r_YPL249C_A_peptide_translation, no gene assigned.
- 986 H2O + 493 ATP + 493 GTP + 14 Ala-tRNA(Ala) + 13 Arg-tRNA(Arg) + 13 Asn-tRNA(Asn) + 12 Asp-tRNA(Asp) + 4 Cys-tRNA(Cys) + 13 Gln-tRNA(Gln) + 18 Glu-tRNA(Glu) + 20 Gly-tRNA(Gly) + 4 His-tRNA(His) + 16 Ile-tRNA(Ile) + 26 Leu-tRNA(Leu) + 2 Lys-tRNA(Lys) + 4 Met-tRNA(Met) + 6 Phe-tRNA(Phe) + 8 Pro-tRNA(Pro) + 22 Ser-tRNA(Ser) + 20 Thr-tRNA(Thr) + 6 Tyr-tRNA(Tyr) + 25 Val-tRNA(Val) -> 986 H+ + 986 phosphate + 493 ADP + 493 GDP + 14 tRNA(Ala) + 13 tRNA(Arg) + 13 tRNA(Asn) + 12 tRNA(Asp) + 4 tRNA(Cys) + 13 tRNA(Gln) + 18 tRNA(Glu) + 20 tRNA(Gly) + 4 tRNA(His) + 16 tRNA(Ile) + 26 tRNA(Leu) + 2 tRNA(Lys) + 4 tRNA(Met) + 6 tRNA(Phe) + 8 tRNA(Pro) + 22 tRNA(Ser) + 20 tRNA(Thr) + 6 tRNA(Tyr) + 25 tRNA(Val) + YPR016C_peptide in the cytoplasm. r_YPR016C_peptide_translation, no gene assigned.
- 374 H2O + 187 ATP + 187 GTP + 11 Ala-tRNA(Ala) + 10 Arg-tRNA(Arg) + Asp-tRNA(Asp) + 5 Cys-tRNA(Cys) + 3 Gln-tRNA(Gln) + 3 Glu-tRNA(Glu) + 9 Gly-tRNA(Gly) + His-tRNA(His) + 4 Ile-tRNA(Ile) + 3 Leu-tRNA(Leu) + 11 Lys-tRNA(Lys) + 3 Met-tRNA(Met) + Phe-tRNA(Phe) + 6 Ser-tRNA(Ser) + 9 Thr-tRNA(Thr) + Trp-tRNA(Trp) + 4 Tyr-tRNA(Tyr) + 8 Val-tRNA(Val) -> 374 H+ + 374 phosphate + 187 ADP + 187 GDP + 11 tRNA(Ala) + 10 tRNA(Arg) + tRNA(Asp) + 5 tRNA(Cys) + 3 tRNA(Gln) + 3 tRNA(Glu) + 9 tRNA(Gly) + tRNA(His) + 4 tRNA(Ile) + 3 tRNA(Leu) + 11 tRNA(Lys) + 3 tRNA(Met) + tRNA(Phe) + 6 tRNA(Ser) + 9 tRNA(Thr) + tRNA(Trp) + 4 tRNA(Tyr) + 8 tRNA(Val) + YPR043W_peptide in the cytoplasm. r_YPR043W_peptide_translation, no gene assigned.
- 702 H2O + 351 ATP + 351 GTP + 9 Ala-tRNA(Ala) + 16 Arg-tRNA(Arg) + 7 Asn-tRNA(Asn) + 11 Asp-tRNA(Asp) + Cys-tRNA(Cys) + 6 Gln-tRNA(Gln) + 10 Glu-tRNA(Glu) + 15 Gly-tRNA(Gly) + 3 His-tRNA(His) + 10 Ile-tRNA(Ile) + 11 Leu-tRNA(Leu) + 17 Lys-tRNA(Lys) + 5 Met-tRNA(Met) + 7 Phe-tRNA(Phe) + 5 Pro-tRNA(Pro) + 10 Ser-tRNA(Ser) + 11 Thr-tRNA(Thr) + Trp-tRNA(Trp) + 5 Tyr-tRNA(Tyr) + 15 Val-tRNA(Val) -> 702 H+ + 702 phosphate + 351 ADP + 351 GDP + 9 tRNA(Ala) + 16 tRNA(Arg) + 7 tRNA(Asn) + 11 tRNA(Asp) + tRNA(Cys) + 6 tRNA(Gln) + 10 tRNA(Glu) + 15 tRNA(Gly) + 3 tRNA(His) + 10 tRNA(Ile) + 11 tRNA(Leu) + 17 tRNA(Lys) + 5 tRNA(Met) + 7 tRNA(Phe) + 5 tRNA(Pro) + 10 tRNA(Ser) + 11 tRNA(Thr) + tRNA(Trp) + 5 tRNA(Tyr) + 15 tRNA(Val) + YPR102C_peptide in the cytoplasm. r_YPR102C_peptide_translation, no gene assigned.
- 1154 H2O + 577 ATP + 577 GTP + 25 Ala-tRNA(Ala) + 13 Arg-tRNA(Arg) + 12 Asn-tRNA(Asn) + 17 Asp-tRNA(Asp) + 5 Cys-tRNA(Cys) + 13 Gln-tRNA(Gln) + 15 Glu-tRNA(Glu) + 27 Gly-tRNA(Gly) + 7 His-tRNA(His) + 16 Ile-tRNA(Ile) + 23 Leu-tRNA(Leu) + 14 Lys-tRNA(Lys) + 5 Met-tRNA(Met) + 12 Phe-tRNA(Phe) + 8 Pro-tRNA(Pro) + 22 Ser-tRNA(Ser) + 16 Thr-tRNA(Thr) + 6 Trp-tRNA(Trp) + 12 Tyr-tRNA(Tyr) + 20 Val-tRNA(Val) -> 1154 H+ + 1154 phosphate + 577 ADP + 577 GDP + 25 tRNA(Ala) + 13 tRNA(Arg) + 12 tRNA(Asn) + 17 tRNA(Asp) + 5 tRNA(Cys) + 13 tRNA(Gln) + 15 tRNA(Glu) + 27 tRNA(Gly) + 7 tRNA(His) + 16 tRNA(Ile) + 23 tRNA(Leu) + 14 tRNA(Lys) + 5 tRNA(Met) + 12 tRNA(Phe) + 8 tRNA(Pro) + 22 tRNA(Ser) + 16 tRNA(Thr) + 6 tRNA(Trp) + 12 tRNA(Tyr) + 20 tRNA(Val) + YPR103W_peptide in the cytoplasm. r_YPR103W_peptide_translation, no gene assigned.
- 1722 H2O + 861 ATP + 861 GTP + 32 Ala-tRNA(Ala) + 16 Arg-tRNA(Arg) + 23 Asn-tRNA(Asn) + 24 Asp-tRNA(Asp) + 5 Cys-tRNA(Cys) + 16 Gln-tRNA(Gln) + 42 Glu-tRNA(Glu) + 18 Gly-tRNA(Gly) + 4 His-tRNA(His) + 22 Ile-tRNA(Ile) + 50 Leu-tRNA(Leu) + 38 Lys-tRNA(Lys) + 7 Met-tRNA(Met) + 14 Phe-tRNA(Phe) + 8 Pro-tRNA(Pro) + 33 Ser-tRNA(Ser) + 21 Thr-tRNA(Thr) + 3 Trp-tRNA(Trp) + 26 Tyr-tRNA(Tyr) + 28 Val-tRNA(Val) -> 1722 H+ + 1722 phosphate + 861 ADP + 861 GDP + 32 tRNA(Ala) + 16 tRNA(Arg) + 23 tRNA(Asn) + 24 tRNA(Asp) + 5 tRNA(Cys) + 16 tRNA(Gln) + 42 tRNA(Glu) + 18 tRNA(Gly) + 4 tRNA(His) + 22 tRNA(Ile) + 50 tRNA(Leu) + 38 tRNA(Lys) + 7 tRNA(Met) + 14 tRNA(Phe) + 8 tRNA(Pro) + 33 tRNA(Ser) + 21 tRNA(Thr) + 3 tRNA(Trp) + 26 tRNA(Tyr) + 28 tRNA(Val) + YPR108W_peptide in the cytoplasm. r_YPR108W_peptide_translation, no gene assigned.
- 3554 H2O + 1777 ATP + 1777 GTP + 61 Ala-tRNA(Ala) + 54 Arg-tRNA(Arg) + 52 Asn-tRNA(Asn) + 64 Asp-tRNA(Asp) + Cys-tRNA(Cys) + 37 Gln-tRNA(Gln) + 93 Glu-tRNA(Glu) + 45 Gly-tRNA(Gly) + 15 His-tRNA(His) + 38 Ile-tRNA(Ile) + 72 Leu-tRNA(Leu) + 95 Lys-tRNA(Lys) + 18 Met-tRNA(Met) + 45 Phe-tRNA(Phe) + 26 Pro-tRNA(Pro) + 61 Ser-tRNA(Ser) + 41 Thr-tRNA(Thr) + 3 Trp-tRNA(Trp) + 14 Tyr-tRNA(Tyr) + 53 Val-tRNA(Val) -> 3554 H+ + 3554 phosphate + 1777 ADP + 1777 GDP + 61 tRNA(Ala) + 54 tRNA(Arg) + 52 tRNA(Asn) + 64 tRNA(Asp) + tRNA(Cys) + 37 tRNA(Gln) + 93 tRNA(Glu) + 45 tRNA(Gly) + 15 tRNA(His) + 38 tRNA(Ile) + 72 tRNA(Leu) + 95 tRNA(Lys) + 18 tRNA(Met) + 45 tRNA(Phe) + 26 tRNA(Pro) + 61 tRNA(Ser) + 41 tRNA(Thr) + 3 tRNA(Trp) + 14 tRNA(Tyr) + 53 tRNA(Val) + YPR112C_peptide in the cytoplasm. r_YPR112C_peptide_translation, no gene assigned.
- 586 H2O + 293 ATP + 293 GTP + 9 Ala-tRNA(Ala) + 12 Arg-tRNA(Arg) + 10 Asn-tRNA(Asn) + 4 Asp-tRNA(Asp) + 2 Cys-tRNA(Cys) + 2 Gln-tRNA(Gln) + 7 Glu-tRNA(Glu) + 16 Gly-tRNA(Gly) + 2 His-tRNA(His) + 5 Ile-tRNA(Ile) + 13 Leu-tRNA(Leu) + 22 Lys-tRNA(Lys) + 2 Met-tRNA(Met) + 6 Phe-tRNA(Phe) + 6 Pro-tRNA(Pro) + 10 Ser-tRNA(Ser) + 2 Thr-tRNA(Thr) + 2 Trp-tRNA(Trp) + Tyr-tRNA(Tyr) + 13 Val-tRNA(Val) -> 586 H+ + 586 phosphate + 293 ADP + 293 GDP + 9 tRNA(Ala) + 12 tRNA(Arg) + 10 tRNA(Asn) + 4 tRNA(Asp) + 2 tRNA(Cys) + 2 tRNA(Gln) + 7 tRNA(Glu) + 16 tRNA(Gly) + 2 tRNA(His) + 5 tRNA(Ile) + 13 tRNA(Leu) + 22 tRNA(Lys) + 2 tRNA(Met) + 6 tRNA(Phe) + 6 tRNA(Pro) + 10 tRNA(Ser) + 2 tRNA(Thr) + 2 tRNA(Trp) + tRNA(Tyr) + 13 tRNA(Val) + YPR132W_peptide in the cytoplasm. r_YPR132W_peptide_translation, no gene assigned.
- 2298 H2O + 1149 ATP + 1149 GTP + 32 Ala-tRNA(Ala) + 34 Arg-tRNA(Arg) + 27 Asn-tRNA(Asn) + 42 Asp-tRNA(Asp) + 6 Cys-tRNA(Cys) + 18 Gln-tRNA(Gln) + 54 Glu-tRNA(Glu) + 38 Gly-tRNA(Gly) + 8 His-tRNA(His) + 35 Ile-tRNA(Ile) + 47 Leu-tRNA(Leu) + 51 Lys-tRNA(Lys) + 6 Met-tRNA(Met) + 24 Phe-tRNA(Phe) + 19 Pro-tRNA(Pro) + 47 Ser-tRNA(Ser) + 29 Thr-tRNA(Thr) + 8 Trp-tRNA(Trp) + 18 Tyr-tRNA(Tyr) + 31 Val-tRNA(Val) -> 2298 H+ + 2298 phosphate + 1149 ADP + 1149 GDP + 32 tRNA(Ala) + 34 tRNA(Arg) + 27 tRNA(Asn) + 42 tRNA(Asp) + 6 tRNA(Cys) + 18 tRNA(Gln) + 54 tRNA(Glu) + 38 tRNA(Gly) + 8 tRNA(His) + 35 tRNA(Ile) + 47 tRNA(Leu) + 51 tRNA(Lys) + 6 tRNA(Met) + 24 tRNA(Phe) + 19 tRNA(Pro) + 47 tRNA(Ser) + 29 tRNA(Thr) + 8 tRNA(Trp) + 18 tRNA(Tyr) + 31 tRNA(Val) + YPR137W_peptide in the cytoplasm. r_YPR137W_peptide_translation, no gene assigned.
- 1006 H2O + 503 ATP + 503 GTP + 21 Ala-tRNA(Ala) + 12 Arg-tRNA(Arg) + 14 Asn-tRNA(Asn) + 22 Asp-tRNA(Asp) + 6 Gln-tRNA(Gln) + 36 Glu-tRNA(Glu) + 10 Gly-tRNA(Gly) + 3 His-tRNA(His) + 13 Ile-tRNA(Ile) + 17 Leu-tRNA(Leu) + 41 Lys-tRNA(Lys) + 4 Met-tRNA(Met) + 5 Phe-tRNA(Phe) + 4 Pro-tRNA(Pro) + 23 Ser-tRNA(Ser) + 9 Thr-tRNA(Thr) + 2 Tyr-tRNA(Tyr) + 9 Val-tRNA(Val) -> 1006 H+ + 1006 phosphate + 503 ADP + 503 GDP + 21 tRNA(Ala) + 12 tRNA(Arg) + 14 tRNA(Asn) + 22 tRNA(Asp) + 6 tRNA(Gln) + 36 tRNA(Glu) + 10 tRNA(Gly) + 3 tRNA(His) + 13 tRNA(Ile) + 17 tRNA(Leu) + 41 tRNA(Lys) + 4 tRNA(Met) + 5 tRNA(Phe) + 4 tRNA(Pro) + 23 tRNA(Ser) + 9 tRNA(Thr) + 2 tRNA(Tyr) + 9 tRNA(Val) + YPR143W_peptide in the cytoplasm. r_YPR143W_peptide_translation, no gene assigned.
- 2214 H2O + 1107 ATP + 1107 GTP + 33 Ala-tRNA(Ala) + 15 Arg-tRNA(Arg) + 36 Asn-tRNA(Asn) + 29 Asp-tRNA(Asp) + 3 Cys-tRNA(Cys) + 19 Gln-tRNA(Gln) + 39 Glu-tRNA(Glu) + 13 Gly-tRNA(Gly) + 15 His-tRNA(His) + 34 Ile-tRNA(Ile) + 75 Leu-tRNA(Leu) + 41 Lys-tRNA(Lys) + 13 Met-tRNA(Met) + 37 Phe-tRNA(Phe) + 27 Pro-tRNA(Pro) + 46 Ser-tRNA(Ser) + 24 Thr-tRNA(Thr) + 7 Trp-tRNA(Trp) + 20 Tyr-tRNA(Tyr) + 27 Val-tRNA(Val) -> 2214 H+ + 2214 phosphate + 1107 ADP + 1107 GDP + 33 tRNA(Ala) + 15 tRNA(Arg) + 36 tRNA(Asn) + 29 tRNA(Asp) + 3 tRNA(Cys) + 19 tRNA(Gln) + 39 tRNA(Glu) + 13 tRNA(Gly) + 15 tRNA(His) + 34 tRNA(Ile) + 75 tRNA(Leu) + 41 tRNA(Lys) + 13 tRNA(Met) + 37 tRNA(Phe) + 27 tRNA(Pro) + 46 tRNA(Ser) + 24 tRNA(Thr) + 7 tRNA(Trp) + 20 tRNA(Tyr) + 27 tRNA(Val) + YPR144C_peptide in the cytoplasm. r_YPR144C_peptide_translation, no gene assigned.
- 52.7012 Ala-tRNA(Ala) + 18.4592 Arg-tRNA(Arg) + 11.682 Asn-tRNA(Asn) + 34.1731 Asp-tRNA(Asp) + 0.758126 Cys-tRNA(Cys) + 12.107 Gln-tRNA(Gln) + 34.667 Glu-tRNA(Glu) + 33.3575 Gly-tRNA(Gly) + 7.61572 His-tRNA(His) + 22.135 Ile-tRNA(Ile) + 34.0467 Leu-tRNA(Leu) + 32.8751 Lys-tRNA(Lys) + 5.82379 Met-tRNA(Met) + 15.3808 Phe-tRNA(Phe) + 18.9187 Pro-tRNA(Pro) + 21.2964 Ser-tRNA(Ser) + 21.9857 Thr-tRNA(Thr) + 3.26224 Trp-tRNA(Trp) + 11.7165 Tyr-tRNA(Tyr) + 30.394 Val-tRNA(Val) -> 52.7012 tRNA(Ala) + 18.4592 tRNA(Arg) + 11.682 tRNA(Asn) + 34.1731 tRNA(Asp) + 0.758126 tRNA(Cys) + 12.107 tRNA(Gln) + 34.667 tRNA(Glu) + 33.3575 tRNA(Gly) + 7.61572 tRNA(His) + 22.135 tRNA(Ile) + 34.0467 tRNA(Leu) + 32.8751 tRNA(Lys) + 5.82379 tRNA(Met) + 15.3808 tRNA(Phe) + 18.9187 tRNA(Pro) + 21.2964 tRNA(Ser) + 21.9857 tRNA(Thr) + 3.26224 tRNA(Trp) + 11.7165 tRNA(Tyr) + 30.394 tRNA(Val) + dummyER_peptide in the cytoplasm. translate_dummyER, no gene assigned.
- dummyER_peptide -> dummyER_translocate_1 in the cytoplasm. dummyER signal peptide recognition, no gene assigned.
- dummyER_translocate_1 -> dummyER_translocate_2 in the cytoplasm. dummyER signal peptide recognition, no gene assigned.
- 2 H2O + 2 GTP + dummyER_translocate_2 -> H+ + 2 phosphate + 2 GDP + dummyER_translocate_3 in the cytoplasm. Biding of dummyER-SRPC-SRC to the translocator SEC61C SRCPC and SRC dissociation, no gene assigned.
- 2 H2O + 2 GTP + dummyER_translocate_2 -> H+ + 2 phosphate + 2 GDP + dummyER_translocate_3 in the cytoplasm. Biding of dummyER-SRPC-SRC to the translocator SEC61C alternative SRCPC and SRC dissociation, no gene assigned.
- 52.7012 Ala-tRNA(Ala) + 18.4592 Arg-tRNA(Arg) + 11.682 Asn-tRNA(Asn) + 34.1731 Asp-tRNA(Asp) + 0.758126 Cys-tRNA(Cys) + 12.107 Gln-tRNA(Gln) + 34.667 Glu-tRNA(Glu) + 33.3575 Gly-tRNA(Gly) + 7.61572 His-tRNA(His) + 22.135 Ile-tRNA(Ile) + 34.0467 Leu-tRNA(Leu) + 32.8751 Lys-tRNA(Lys) + 5.82379 Met-tRNA(Met) + 15.3808 Phe-tRNA(Phe) + 18.9187 Pro-tRNA(Pro) + 21.2964 Ser-tRNA(Ser) + 21.9857 Thr-tRNA(Thr) + 3.26224 Trp-tRNA(Trp) + 11.7165 Tyr-tRNA(Tyr) + 30.394 Val-tRNA(Val) -> 52.7012 tRNA(Ala) + 18.4592 tRNA(Arg) + 11.682 tRNA(Asn) + 34.1731 tRNA(Asp) + 0.758126 tRNA(Cys) + 12.107 tRNA(Gln) + 34.667 tRNA(Glu) + 33.3575 tRNA(Gly) + 7.61572 tRNA(His) + 22.135 tRNA(Ile) + 34.0467 tRNA(Leu) + 32.8751 tRNA(Lys) + 5.82379 tRNA(Met) + 15.3808 tRNA(Phe) + 18.9187 tRNA(Pro) + 21.2964 tRNA(Ser) + 21.9857 tRNA(Thr) + 3.26224 tRNA(Trp) + 11.7165 tRNA(Tyr) + 30.394 tRNA(Val) + dummy in the cytoplasm. translate_dummy, no gene assigned.
- Humantransferin_peptide -> Humantransferin_translocate_1 in the cytoplasm. Humantransferin signal peptide recognition, no gene assigned.
- Humantransferin_translocate_1 -> Humantransferin_translocate_2 in the cytoplasm. Humantransferin signal peptide recognition, no gene assigned.
- 2 H2O + 2 GTP + Humantransferin_translocate_2 -> H+ + 2 phosphate + 2 GDP + Humantransferin_translocate_3 in the cytoplasm. Biding of Humantransferin-SRPC-SRC to the translocator SEC61C SRCPC and SRC dissociation, no gene assigned.
- 2 H2O + 2 GTP + Humantransferin_translocate_2 -> H+ + 2 phosphate + 2 GDP + Humantransferin_translocate_3 in the cytoplasm. Biding of Humantransferin-SRPC-SRC to the translocator SEC61C alternative SRCPC and SRC dissociation, no gene assigned.
- 2818 H2O + 1409 ATP + 1409 GTP + 58 Ala-tRNA(Ala) + 28 Arg-tRNA(Arg) + 34 Asn-tRNA(Asn) + 46 Asp-tRNA(Asp) + 38 Cys-tRNA(Cys) + 17 Gln-tRNA(Gln) + 42 Glu-tRNA(Glu) + 50 Gly-tRNA(Gly) + 19 His-tRNA(His) + 18 Ile-tRNA(Ile) + 62 Leu-tRNA(Leu) + 60 Lys-tRNA(Lys) + 11 Met-tRNA(Met) + 31 Phe-tRNA(Phe) + 32 Pro-tRNA(Pro) + 46 Ser-tRNA(Ser) + 30 Thr-tRNA(Thr) + 9 Trp-tRNA(Trp) + 27 Tyr-tRNA(Tyr) + 46 Val-tRNA(Val) -> 2818 H+ + 2818 phosphate + 1409 ADP + 1409 GDP + 58 tRNA(Ala) + 28 tRNA(Arg) + 34 tRNA(Asn) + 46 tRNA(Asp) + 38 tRNA(Cys) + 17 tRNA(Gln) + 42 tRNA(Glu) + 50 tRNA(Gly) + 19 tRNA(His) + 18 tRNA(Ile) + 62 tRNA(Leu) + 60 tRNA(Lys) + 11 tRNA(Met) + 31 tRNA(Phe) + 32 tRNA(Pro) + 46 tRNA(Ser) + 30 tRNA(Thr) + 9 tRNA(Trp) + 27 tRNA(Tyr) + 46 tRNA(Val) + Humantransferin_peptide in the cytoplasm. r_Humantransferin_peptide_translation, no gene assigned.